One subsystem of Path2Models BMID000000141083, a genome-scale metabolic model of Veillonella parvula (strain ATCC 10790 / DSM 2008 / JCM 12972 / Te3): 24 reactions and 20 genes.
The model assigns no subsystems; reactions are grouped by the KEGG pathway of their KEGG reaction, so a group may be only a fragment of its pathway. Arrows are two-way because the pipeline did not curate directions.

- H2O + citraconate(2-) <=> D-erythro-3-methylmalate(2-) in the intracellular. R03898 (EC 4.2.1.35), encoded by Vpar_0095 or Vpar_0096.
- NADH(2-) + CO(2) + 2-oxobutanoate <=> D-erythro-3-methylmalate(2-) + NAD(+) in the intracellular. (2R,3S)-3-methylmalate:NAD+ oxidoreductase (EC 1.1.1.85, 1.1.1.n5), encoded by Vpar_0097.
- H(+) + NADH(2-) + (2S)-2-isopropyl-3-oxosuccinate(2-) <=> NAD(+) + (2R,3S)-3-isopropylmalate(2-) in the intracellular. 3-Isopropylmalate:NAD+ oxidoreductase (EC 1.1.1.85), encoded by Vpar_0097.
- (2R,3S)-3-isopropylmalate(2-) <=> 2-isopropylmaleate(2-) + H2O in the intracellular. 3-Isopropylmalate hydro-lyase (EC 4.2.1.33), encoded by Vpar_0095 or Vpar_0096 or MetaCyc_GHOS_98_MONOMER or MetaCyc_GHOS_99_MONOMER.
- (2S)-2-isopropylmalate(2-) <=> 2-isopropylmaleate(2-) + H2O in the intracellular. 2-Isopropylmalate hydro-lyase (EC 4.2.1.33), encoded by Vpar_0095 or Vpar_0096 or MetaCyc_GHOS_98_MONOMER or MetaCyc_GHOS_99_MONOMER.
- H(+) + NADH(2-) + NH4(+) + 4-methyl-2-oxopentanoate <=> L-leucine zwitterion + H2O + NAD(+) in the intracellular. L-leucine:NAD+ oxidoreductase (deaminating) (EC 1.4.1.9), encoded by Vpar_0745.
- 4-methyl-2-oxopentanoate + L-glutamate <=> L-leucine zwitterion + 2-oxoglutarate in the intracellular. L-Leucine:2-oxoglutarate aminotransferase (EC 2.6.1.42, 2.6.1.6, 2.6.1.67), encoded by Vpar_0745 or MetaCyc_GHOS_766_MONOMER.
- 3-methyl-2-oxobutanoate + L-glutamate <=> L-valine zwitterion + 2-oxoglutarate in the intracellular. L-Valine:2-oxoglutarate aminotransferase (EC 2.6.1.42, 2.6.1.6), encoded by Vpar_0745 or MetaCyc_GHOS_766_MONOMER.
- 2-oxoglutarate + L-isoleucine zwitterion <=> (S)-3-methyl-2-oxovalerate + L-glutamate in the intracellular. L-Isoleucine:2-oxoglutarate aminotransferase (EC 2.6.1.42, 2.6.1.67), encoded by Vpar_0745 or MetaCyc_GHOS_766_MONOMER.
- H2O + (S)-3-methyl-2-oxovalerate <=> (2R,3R)-2,3-dihydroxy-3-methylpentanoate in the intracellular. (R)-2,3-Dihydroxy-3-methylpentanoate hydro-lyase (EC 4.2.1.9), encoded by Vpar_1441 or MetaCyc_GHOS_1486_MONOMER.
- H(+) + (R)-3-hydroxy-3-methyl-2-oxopentanoate + NADPH <=> (2R,3R)-2,3-dihydroxy-3-methylpentanoate + NADP(+) in the intracellular. (R)-2,3-Dihydroxy-3-methylpentanoate:NADP+ oxidoreductase (isomerizing) (EC 1.1.1.86), encoded by Vpar_1436.
- H(+) + 3-hydroxy-3-methyl-2-oxobutanoate + NADPH <=> NADP(+) + 2,3-dihydroxy-3-methylbutanoate in the intracellular. (R)-2,3-Dihydroxy-3-methylbutanoate:NADP+ oxidoreductase (isomerizing) (EC 1.1.1.86), encoded by Vpar_1436.
- 2,3-dihydroxy-3-methylbutanoate <=> H2O + 3-methyl-2-oxobutanoate in the intracellular. 2,3-Dihydroxy-3-methylbutanoate hydro-lyase (EC 4.2.1.9), encoded by Vpar_1441 or MetaCyc_GHOS_1486_MONOMER.
- H2O + acetyl-CoA(4-) + 3-methyl-2-oxobutanoate <=> H(+) + CoA + (2S)-2-isopropylmalate(2-) in the intracellular. acetyl-CoA:3-methyl-2-oxobutanoate C-acetyltransferase (thioester-hydrolysing, carboxymethyl-forming) (EC 2.3.3.13, 4.1.3.12), encoded by Vpar_0094 or MetaCyc_GHOS_97_MONOMER.
- 3-methyl-2-oxobutanoate + L-alanine zwitterion <=> L-valine zwitterion + pyruvate in the intracellular. L-Valine:pyruvate aminotransferase (EC 2.6.1.66), encoded by Vpar_0745.
- H(+) + 2-oxobutanoate + pyruvate <=> (S)-2-hydroxy-2-ethyl-3-oxobutanoate + CO(2) in the intracellular. pyruvate:2-oxobutanoate acetaldehydetransferase (decarboxylating) (EC 2.2.1.6, 4.1.3.18), encoded by Vpar_1438 or Vpar_1439 or MetaCyc_GHOS_1345_MONOMER or MetaCyc_GHOS_1346_MONOMER or MetaCyc_GHOS_1483_MONOMER or MetaCyc_GHOS_1484_MONOMER.
- (S)-2-hydroxy-2-ethyl-3-oxobutanoate <=> (R)-3-hydroxy-3-methyl-2-oxopentanoate in the intracellular. (S)-2-Aceto-2-hydroxybutanoate:NADP+ oxidoreductase (isomerizing) (EC 1.1.1.86, 5.4.99.3), encoded by Vpar_1436.
- H(+) + 2 pyruvate <=> CO(2) + 2-acetyllactate in the intracellular. pyruvate:pyruvate acetaldehydetransferase (decarboxylating) (EC 2.2.1.6, 4.1.3.18), encoded by Vpar_1438 or Vpar_1439 or MetaCyc_GHOS_1345_MONOMER or MetaCyc_GHOS_1346_MONOMER or MetaCyc_GHOS_1483_MONOMER or MetaCyc_GHOS_1484_MONOMER.
- 3-hydroxy-3-methyl-2-oxobutanoate <=> 2-acetyllactate in the intracellular. 2-Acetolactate methylmutase (EC 1.1.1.86, 5.4.99.3), encoded by Vpar_1436.
- H(+) + (2S)-2-isopropyl-3-oxosuccinate(2-) <=> CO(2) + 4-methyl-2-oxopentanoate in the intracellular. R01652 (EC 1.1.1.85), encoded by Vpar_0097.
- H(+) + NADH(2-) + NH4(+) + 3-methyl-2-oxobutanoate <=> L-valine zwitterion + H2O + NAD(+) in the intracellular. L-Valine:NAD+ oxidoreductase(deaminating) (EC 1.4.1.23, 1.4.1.9), encoded by Vpar_0745.
- H2O + L-isoleucine zwitterion + NAD(+) <=> H(+) + NADH(2-) + NH4(+) + (S)-3-methyl-2-oxovalerate in the intracellular. L-Isoleucine:NAD+ oxidoreductase(deaminating) (EC 1.4.1.9), encoded by Vpar_0745.
- NH4(+) + 2-oxobutanoate <=> L-threonine zwitterion in the intracellular. L-threonine ammonia-lyase (2-oxobutanoate-forming) (EC 4.3.1.19), encoded by Vpar_1440 or MetaCyc_GHOS_1485_MONOMER.
- H2O + citraconate(2-) <=> D-citramalate(2-) in the intracellular. (R)-2-Methylmalate hydro-lyase (EC 4.2.1.35), encoded by Vpar_0095 or Vpar_0096.

Subsystem: Valine, leucine and isoleucine biosynthesis